blankName (bioengtaltech/eciYali5-GEM): Transport, nucleus
Organism: Yarrowia lipolytica CLIB122
60 reactions.

reaction | equation | compartment | EC | gene rule | PMID
ADP transport | ADP [cytoplasm] → ADP [nucleus] | several | - | - | -
ADP transport (reversible) | ADP [nucleus] → ADP [cytoplasm] | several | - | - | -
AMP transport | AMP [nucleus] → AMP [cytoplasm] | several | - | - | -
AMP transport (reversible) | AMP [cytoplasm] → AMP [nucleus] | several | - | - | -
ATP diffusion | ATP [cytoplasm] → ATP [nucleus] | several | - | - | -
ATP diffusion (reversible) | ATP [nucleus] → ATP [cytoplasm] | several | - | - | -
bicarbonate formation | CO2 + H2O → bicarbonate + H+_p+1 | nucleus | - | - | -
bicarbonate formation (reversible) | bicarbonate [nucleus] + H+_p+1 [nucleus] + 0.780944 prot_standard [cytoplasm] → CO2 [nucleus] + H2O [nucleus] | several | - | - | -
bicarbonate transport (reversible) | bicarbonate [nucleus] → bicarbonate [cytoplasm] | several | - | - | -
bicarbonate transport | bicarbonate [cytoplasm] → bicarbonate [nucleus] | several | - | - | -
H+ diffusion (reversible) | H+_p+1 [nucleus] → H+_p+1 [cytoplasm] | several | - | - | -
H+ diffusion | H+_p+1 [cytoplasm] → H+_p+1 [nucleus] | several | - | - | -
CO2 transport | CO2 [nucleus] → CO2 [cytoplasm] | several | - | - | -
CO2 transport (reversible) | CO2 [cytoplasm] → CO2 [nucleus] | several | - | - | -
coenzyme A transport | CoA [cytoplasm] → CoA [nucleus] | several | - | - | -
coenzyme A transport (reversible) | CoA [nucleus] → CoA [cytoplasm] | several | - | - | -
GDP transport | GDP [cytoplasm] → GDP [nucleus] | several | - | - | -
GDP transport (reversible) | GDP [nucleus] → GDP [cytoplasm] | several | - | - | -
hydrogen peroxide transport | hydrogen peroxide [cytoplasm] → hydrogen peroxide [nucleus] | several | - | - | -
hydrogen peroxide transport (reversible) | hydrogen peroxide [nucleus] → hydrogen peroxide [cytoplasm] | several | - | - | -
water diffusion | H2O [cytoplasm] → H2O [nucleus] | several | - | - | -
water diffusion (reversible) | H2O [nucleus] → H2O [cytoplasm] | several | - | - | -
1D-myo-inositol 1,3,4,5,6-pentakisphosphate diffusion | myo-inositol 1,3,4,5,6-pentakisphosphate [cytoplasm] → myo-inositol 1,3,4,5,6-pentakisphosphate [nucleus] | several | - | - | -
1D-myo-inositol 1,3,4,5,6-pentakisphosphate diffusion (reversible) | myo-inositol 1,3,4,5,6-pentakisphosphate [nucleus] → myo-inositol 1,3,4,5,6-pentakisphosphate [cytoplasm] | several | - | - | -
2-oxoglutarate transport | 2-oxoglutarate [cytoplasm] → 2-oxoglutarate [nucleus] | several | - | - | -
2-oxoglutarate transport (reversible) | 2-oxoglutarate [nucleus] → 2-oxoglutarate [cytoplasm] | several | - | - | -
acetate transport | acetate [cytoplasm] → acetate [nucleus] | several | - | - | -
acetate transport (reversible) | acetate [nucleus] → acetate [cytoplasm] | several | - | - | -
acetyl-CoA transport | acetyl-CoA [cytoplasm] → acetyl-CoA [nucleus] | several | - | - | -
acetyl-CoA transport (reversible) | acetyl-CoA [nucleus] → acetyl-CoA [cytoplasm] | several | - | - | -
CDP transport | CDP [cytoplasm] → CDP [nucleus] | several | - | - | -
CDP transport (reversible) | CDP [nucleus] → CDP [cytoplasm] | several | - | - | -
dADP transport | dADP [cytoplasm] → dADP [nucleus] | several | - | - | -
dADP transport (reversible) | dADP [nucleus] → dADP [cytoplasm] | several | - | - | -
dCDP transport | dCDP [cytoplasm] → dCDP [nucleus] | several | - | - | -
dCDP transport (reversible) | dCDP [nucleus] → dCDP [cytoplasm] | several | - | - | -
deamino-NAD+ diffusion | deamido-NAD(+) [cytoplasm] → deamido-NAD(+) [nucleus] | several | - | - | -
deamino-NAD+ diffusion (reversible) | deamido-NAD(+) [nucleus] → deamido-NAD(+) [cytoplasm] | several | - | - | -
dGDP transport | dGDP [cytoplasm] → dGDP [nucleus] | several | - | - | -
dGDP transport (reversible) | dGDP [nucleus] → dGDP [cytoplasm] | several | - | - | -
dUDP diffusion | dUDP [cytoplasm] → dUDP [nucleus] | several | - | - | -
dUDP diffusion (reversible) | dUDP [nucleus] → dUDP [cytoplasm] | several | - | - | -
dUMP transport | dUMP [cytoplasm] → dUMP [nucleus] | several | - | - | -
dUMP transport (reversible) | dUMP [nucleus] → dUMP [cytoplasm] | several | - | - | -
inositol hexakisphosphate transport | myo-inositol hexakisphosphate [cytoplasm] → myo-inositol hexakisphosphate [nucleus] | several | - | - | -
inositol hexakisphosphate transport (reversible) | myo-inositol hexakisphosphate [nucleus] → myo-inositol hexakisphosphate [cytoplasm] | several | - | - | -
L-glutamate transport | L-glutamate [cytoplasm] → L-glutamate [nucleus] | several | - | - | -
L-glutamate transport (reversible) | L-glutamate [nucleus] → L-glutamate [cytoplasm] | several | - | - | -
L-glutamine transport | L-glutamine [cytoplasm] → L-glutamine [nucleus] | several | - | - | -
L-glutamine transport (reversible) | L-glutamine [nucleus] → L-glutamine [cytoplasm] | several | - | - | -
nicotinamide diffusion | nicotinamide [cytoplasm] → nicotinamide [nucleus] | several | - | - | -
nicotinamide diffusion (reversible) | nicotinamide [nucleus] → nicotinamide [cytoplasm] | several | - | - | -
NMN transport | NMN [cytoplasm] → NMN [nucleus] | several | - | - | -
NMN transport (reversible) | NMN [nucleus] → NMN [cytoplasm] | several | - | - | -
UMP transport | UMP [cytoplasm] → UMP [nucleus] | several | - | - | -
UMP transport (reversible) | UMP [nucleus] → UMP [cytoplasm] | several | - | - | -
1-phosphatidyl-1D-myo-inositol 4,5-bisphosphate transport, nucleus-cytoplasm | 1-phosphatidyl-1D-myo-inositol 4,5-bisphosphate [nucleus] → 1-phosphatidyl-1D-myo-inositol 4,5-bisphosphate [cytoplasm] | several | - | - | -
1-phosphatidyl-1D-myo-inositol 4,5-bisphosphate transport, nucleus-cytoplasm (reversible) | 1-phosphatidyl-1D-myo-inositol 4,5-bisphosphate [cytoplasm] → 1-phosphatidyl-1D-myo-inositol 4,5-bisphosphate [nucleus] | several | - | - | -
diglyceride transport, nucleus-cytoplasm | diglyceride [nucleus] → diglyceride [cytoplasm] | several | - | - | -
diglyceride transport, nucleus-cytoplasm (reversible) | diglyceride [cytoplasm] → diglyceride [nucleus] | several | - | - | -